1950565.0 (lanl/friendlyNets): Methane metabolism
Organism: Bacteroidales bacterium UBA4318
4 reactions and 5 genes.
The model file names no subsystems; reactions are grouped by the subsystem or pathway that their identifiers have in BiGG, VMH, KEGG or MetaCyc, so a group may be only a fragment of its pathway.

reaction | equation | compartment | EC | gene rule | PMID
ATP:D-fructose-6-phosphate 1-phosphotransferase | D-fructose-6-phosphate + ATP → D-fructose-1,6-bisphosphate + ADP + H+ | cytosol | 2.7.1.11 | MDA3823722.1 or MDA3821417.1 or MDA3822058.1 | -
D-fructose-1,6-bisphosphate D-glyceraldehyde-3-phosphate-lyase (glycerone-phosphate-forming) | D-fructose-1,6-bisphosphate ⇌ Glycerone-phosphate + Glyceraldehyde3-phosphate | cytosol | 4.1.2.13 | MDA3823259.1 | -
(2R)-O-phospho-3-sulfolactate sulfo-lyase | Phosphoenolpyruvate + Sulfite → (2R)-Phosphosulfolactate | cytosol | 4.4.1.19 | MDA3821721.1 | -
S-(hydroxymethyl)glutathione synthase | Formaldehyde + GSH ⇌ S-(Hydroxymethyl)glutathione | cytosol | 4.4.1.22 | - | -